One subsystem of AGORA2 Actinobacillus pleuropneumoniae serovar 10 str D13039, a genome-scale metabolic model of Actinobacillus pleuropneumoniae serovar 10 str D13039, version 2.01: 11 reactions and 4 genes.

- ATP + Cobinamide + H+ ⇌ Adenosyl cobinamide + triphosphate(5-) in the cytosol. Cobinamide adenyltransferase (EC 2.5.1.17), no gene assigned. MetaNetX MNXR81868.
- Adenosyl cobinamide + ATP → Adenosyl cobinamide phosphate + ADP + H+ in the cytosol. Adenosyl cobinamide kinase (EC 2.7.1.156), no gene assigned. MetaNetX MNXR81559.
- Adenosyl cobinamide phosphate + GTP + H+ → Adenosine-GDP-cobinamide + Diphosphate in the cytosol. Adenosyl cobinamide phosphate guanyltransferase (EC 2.7.1.156), no gene assigned. MetaNetX MNXR356.
- Adenosine-GDP-cobinamide + N1-(alpha-D-ribosyl)-5,6-dimethylbenzimidazole → Adenosylcobalamin + GMP + H+ in the cytosol. Adenosylcobalamin 5-phosphate synthase (EC 3.1.3.73), no gene assigned. MetaNetX MNXR81563.
- 2 S-Adenosyl-L-methionine + Coproporphyrinogen III → 2 CO2 + 2 5-Deoxyadenosine + 2 L-methionine + Protoporphyrinogen IX in the cytosol. Oxygen Independent coproporphyrinogen-III oxidase (EC 1.3.99.22), encoded by APPSER10_RS04900. MetaNetX MNXR1273.
- 3 Fumarate + Protoporphyrinogen IX → Protoporphyrin + 3 Succinate in the cytosol. protoporphyrinogen oxidase (anaerobic) (EC 1.3.3.4), encoded by APPSER10_RS08190. MetaNetX MNXR69778.
- N1-(5-Phospho-alpha-D-ribosyl)-5,6-dimethylbenzimidazole + H2O → phosphate + N1-(alpha-D-ribosyl)-5,6-dimethylbenzimidazole in the cytosol. alpha-ribazole 5-phosphate phosphatase (EC 3.1.3.-), no gene assigned. MetaNetX MNXR4671.
- S-Adenosyl-L-methionine + Uroporphyrinogen III ⇌ S-Adenosyl-L-homocysteine + H+ + Precorrin 1 in the cytosol. S adenosyl L methionine uroporphyrinogen III C methyltransferase, encoded by APPSER10_RS09615. MetaNetX MNXR5475.
- S-Adenosyl-L-methionine + Precorrin 1 ⇌ S-Adenosyl-L-homocysteine + dihydrosirohydrochlorin in the cytosol. S adenosyl L methionine precorrin 1 C methyltransferase, encoded by APPSER10_RS09615. MetaNetX MNXR6043.
- dihydrosirohydrochlorin + NAD+ → H+ + NADH + sirohydrochlorin in the cytosol. sirohydrochlorin dehydrogenase (NAD) (EC 1.3.1.76, 2.1.1.107), encoded by 754259.3.1940_1_2.peg or 754259.3.1940_1_2.peg. MetaNetX MNXR69898.
- Fe2+ + sirohydrochlorin → 3 H+ + Siroheme in the cytosol. sirohydrochlorin ferrochelatase (EC 2.1.1.107, 1.3.1.76, 4.99.1.4), encoded by APPSER10_RS09615. MetaNetX MNXR69900.

Subsystem: Vitamin B12 metabolism